# Metabolic pathways - Mycobacterium tuberculosis CTRI-2 (part 4 of 8)
KEGG pathway mto01100
Organism: Mycobacterium tuberculosis CTRI-2 (Prokaryotes > Bacteria > Actinomycetota > Mycobacterium)
The steps and any description are KEGG's general ones. This genome's genes are matched to them by orthology.

Dissimilatory nitrate reduction, nitrate => ammonia (module M00530, complete in this genome)
1. Nitrate <=> Nitrite. Nitrite + Acceptor + H2O <=> Nitrate + Reduced acceptor (R00798, EC 1.7.99.-). Catalysed by nitrate reductase / nitrite oxidoreductase, alpha subunit: narG (MTCTRI2_1193), narX (MTCTRI2_1767); nitrate reductase / nitrite oxidoreductase, beta subunit: narH (MTCTRI2_1194); nitrate reductase gamma subunit: narI (MTCTRI2_1196). Alternatively: Nitrate + Hydroquinone <=> Nitrite + Quinone + H2O (R09497, EC 1.7.5.1). Catalysed by nitrate reductase / nitrite oxidoreductase, alpha subunit: narG, narX; nitrate reductase / nitrite oxidoreductase, beta subunit: narH; nitrate reductase gamma subunit: narI.
2. Nitrite <=> Ammonia. Ammonia + 3 NAD+ + 2 H2O <=> Nitrite + 3 NADH + 3 H+ (R00787, EC 1.7.1.15). Catalysed by nitrite reductase (NADH) large subunit: nirB (MTCTRI2_0257); nitrite reductase (NADH) small subunit: nirD (MTCTRI2_0258).

Pyruvate oxidation, pyruvate => acetyl-CoA (module M00307, complete in this genome)
1. Pyruvate + Thiamin diphosphate => 2-(alpha-Hydroxyethyl)thiamine diphosphate. Pyruvate + Thiamin diphosphate <=> 2-(alpha-Hydroxyethyl)thiamine diphosphate + CO2 (R00014, EC 1.2.4.1, 2.2.1.6). Catalysed by pyruvate dehydrogenase E1 component: aceE (MTCTRI2_2277); acetolactate synthase I/II/III large subunit: ilvB1, ilvB2, ilvX; acetolactate synthase I/III small subunit: ilvH.
2. 2-(alpha-Hydroxyethyl)thiamine diphosphate + Enzyme N6-(lipoyl)lysine <=> [Dihydrolipoyllysine-residue acetyltransferase] S-acetyldihydrolipoyllysine + Thiamin diphosphate (R03270, EC 1.2.4.1). Catalysed by pyruvate dehydrogenase E1 component: aceE.
3. [Dihydrolipoyllysine-residue acetyltransferase] S-acetyldihydrolipoyllysine => Acetyl-CoA + Enzyme N6-(dihydrolipoyl)lysine. Acetyl-CoA + Enzyme N6-(dihydrolipoyl)lysine <=> CoA + [Dihydrolipoyllysine-residue acetyltransferase] S-acetyldihydrolipoyllysine (R02569, EC 2.3.1.12). Catalysed by pyruvate dehydrogenase E2 component (dihydrolipoyllysine-residue acetyltransferase): dlaT (MTCTRI2_2250).
Alternative to steps 1-3: Pyruvate <=> Acetyl-CoA. Pyruvate + CoA + NAD+ <=> Acetyl-CoA + CO2 + NADH + H+ (R00209, EC 1.2.1.104). Catalysed by pyruvate dehydrogenase E1 component: aceE; dihydrolipoyl dehydrogenase: lpd; pyruvate dehydrogenase E2 component (dihydrolipoyllysine-residue acetyltransferase): dlaT. Alternatively: 2 Reduced ferredoxin + Acetyl-CoA + CO2 + 2 H+ <=> 2 Oxidized ferredoxin + Pyruvate + CoA (R01196, EC 1.2.7.11). Catalysed by 2-oxoglutarate/2-oxoacid ferredoxin oxidoreductase subunit alpha: MTCTRI2_2500; 2-oxoglutarate/2-oxoacid ferredoxin oxidoreductase subunit beta: MTCTRI2_2499.
4. Enzyme N6-(dihydrolipoyl)lysine <=> Enzyme N6-(lipoyl)lysine. Reaction R07618 (lpd), as in step 6 of module M00009.

Phosphatidylethanolamine (PE) biosynthesis, PA => PS => PE (module M00093, complete in this genome)
1. Phosphatidate <=> CDP-diacylglycerol. CTP + Phosphatidate <=> Diphosphate + CDP-diacylglycerol (R01799, EC 2.7.7.41). Catalysed by phosphatidate cytidylyltransferase: cdsA (MTCTRI2_2937).
2. CDP-diacylglycerol <=> Phosphatidylserine. CDP-diacylglycerol + L-Serine <=> CMP + Phosphatidylserine (R01800, EC 2.7.8.8). Catalysed by CDP-diacylglycerol---serine O-phosphatidyltransferase: pssA (MTCTRI2_0439).
3. Phosphatidylserine <=> Phosphatidylethanolamine. Phosphatidylserine <=> Phosphatidylethanolamine + CO2 (R02055, EC 4.1.1.65). Catalysed by phosphatidylserine decarboxylase: psd (MTCTRI2_0440).

GDP-Man biosynthesis, Fru-6P => GDP-Man (module M01000, complete in this genome)
1. D-Fructose 6-phosphate <=> D-Mannose 6-phosphate. D-Mannose 6-phosphate <=> D-Fructose 6-phosphate (R00772, EC 5.3.1.8). Catalysed by mannose-6-phosphate isomerase: manA (MTCTRI2_3322).
2. D-Mannose 6-phosphate <=> D-Mannose 1-phosphate (R01818, EC 5.4.2.8). Catalysed by phosphomannomutase: manB (MTCTRI2_3324), pmmB (MTCTRI2_3375).
3. D-Mannose 1-phosphate <=> GDP-mannose. GTP + D-Mannose 1-phosphate <=> Diphosphate + GDP-mannose (R00885, EC 2.7.7.13). Catalysed by mannose-1-phosphate guanylyltransferase: manB (MTCTRI2_3331).

GDP-D-Rha biosynthesis, GDP-Man => GDP-D-Rha (module M01018, complete in this genome)
1. GDP-mannose <=> GDP-4-dehydro-6-deoxy-D-mannose. GDP-mannose <=> GDP-4-dehydro-6-deoxy-D-mannose + H2O (R00888, EC 4.2.1.47). Catalysed by GDPmannose 4,6-dehydratase: gmdA (MTCTRI2_1554).
2. GDP-4-dehydro-6-deoxy-D-mannose <=> GDP-6-deoxy-D-mannose. GDP-6-deoxy-D-mannose + NAD+ <=> GDP-4-dehydro-6-deoxy-D-mannose + NADH + H+ (R03397, EC 1.1.1.281). Catalysed by GDP-4-dehydro-6-deoxy-D-mannose reductase: gca (MTCTRI2_0115). Alternatively: GDP-6-deoxy-D-mannose + NADP+ <=> GDP-4-dehydro-6-deoxy-D-mannose + NADPH + H+ (R03399, EC 1.1.1.281). Catalysed by GDP-4-dehydro-6-deoxy-D-mannose reductase: gca.

Cysteine biosynthesis, serine => cysteine (module M00021, complete in this genome)
1. L-Serine <=> O-Acetyl-L-serine. L-Serine + Acetyl-CoA <=> O-Acetyl-L-serine + CoA (R00586, EC 2.3.1.30). Catalysed by serine O-acetyltransferase: cysE (MTCTRI2_2377).
2. O-Acetyl-L-serine + Hydrogen sulfide <=> L-Cysteine. O-Acetyl-L-serine + Hydrogen sulfide <=> L-Cysteine + Acetate (R00897, EC 2.5.1.47). Catalysed by cysteine synthase: cysK1 (MTCTRI2_2376), MTCTRI2_3753.

UDP-Gal biosynthesis, Gal => UDP-Gal (module M00554, complete in this genome)
1. alpha-D-Galactose <=> alpha-D-Galactose 1-phosphate. ATP + alpha-D-Galactose <=> ADP + alpha-D-Galactose 1-phosphate (R01092, EC 2.7.1.6). Catalysed by galactokinase: galK (MTCTRI2_0631).
2. alpha-D-Galactose 1-phosphate <=> UDP-alpha-D-galactose. UDP-glucose + alpha-D-Galactose 1-phosphate <=> D-Glucose 1-phosphate + UDP-alpha-D-galactose (R00955, EC 2.7.7.12). Catalysed by UDPglucose--hexose-1-phosphate uridylyltransferase: galTa (MTCTRI2_0629), galTb (MTCTRI2_0630).

Phosphate acetyltransferase-acetate kinase pathway, acetyl-CoA => acetate (module M00579, complete in this genome)
1. Acetyl-CoA <=> Acetyl phosphate. Acetyl-CoA + Orthophosphate <=> CoA + Acetyl phosphate (R00230, EC 2.3.1.8). Catalysed by phosphate acetyltransferase: pta (MTCTRI2_0411).
2. Acetyl phosphate <=> Acetate. ATP + Acetate <=> ADP + Acetyl phosphate (R00315, EC 2.7.2.1). Catalysed by acetate kinase: ackA (MTCTRI2_0412).

UDP-Galf biosynthesis, UDP-Glc => UDP-Galf (module M01004, complete in this genome)
1. UDP-glucose <=> UDP-alpha-D-galactose (R00291, EC 5.1.3.2). Catalysed by UDP-glucose 4-epimerase: galE2 (MTCTRI2_0509), MTCTRI2_3536, galE1 (MTCTRI2_3699).
2. UDP-alpha-D-galactose <=> UDP-alpha-D-galactofuranose (R00505, EC 5.4.99.9). Catalysed by UDP-galactopyranose mutase: glf (MTCTRI2_3888).

Tetrahydrofolate biosynthesis, GTP => THF (module M00126, partly present)
1. GTP <=> Formamidopyrimidine nucleoside triphosphate. GTP + H2O <=> Formamidopyrimidine nucleoside triphosphate (R00428, EC 3.5.4.16). Catalysed by GTP cyclohydrolase IA: folE (MTCTRI2_3674).
2. Formamidopyrimidine nucleoside triphosphate <=> 2,5-Diaminopyrimidine nucleoside triphosphate. Formamidopyrimidine nucleoside triphosphate + H2O <=> 2,5-Diaminopyrimidine nucleoside triphosphate + Formate (R05046, EC 3.5.4.16). Catalysed by GTP cyclohydrolase IA: folE.
3. 2,5-Diaminopyrimidine nucleoside triphosphate <=> 2,5-Diamino-6-(5'-triphosphoryl-3',4'-trihydroxy-2'-oxopentyl)-amino-4-oxopyrimidine (R05048, EC 3.5.4.16). Catalysed by GTP cyclohydrolase IA: folE.
4. 2,5-Diamino-6-(5'-triphosphoryl-3',4'-trihydroxy-2'-oxopentyl)-amino-4-oxopyrimidine <=> 7,8-Dihydroneopterin 3'-triphosphate. 7,8-Dihydroneopterin 3'-triphosphate + H2O <=> 2,5-Diamino-6-(5'-triphosphoryl-3',4'-trihydroxy-2'-oxopentyl)-amino-4-oxopyrimidine (R04639, EC 3.5.4.16). Catalysed by GTP cyclohydrolase IA: folE.
5. 7,8-Dihydroneopterin 3'-triphosphate <=> Dihydroneopterin phosphate. Reaction R04638. No gene is listed for this step.
6. Dihydroneopterin phosphate <=> 7,8-Dihydroneopterin. Reaction R04621. No gene is listed for this step.
7. 7,8-Dihydroneopterin <=> 6-(Hydroxymethyl)-7,8-dihydropterin. 7,8-Dihydroneopterin <=> Glycolaldehyde + 6-(Hydroxymethyl)-7,8-dihydropterin (R03504, EC 4.1.2.25). Catalysed by 7,8-dihydroneopterin aldolase/epimerase/oxygenase: folB (MTCTRI2_3672).
8. 6-(Hydroxymethyl)-7,8-dihydropterin <=> 6-Hydroxymethyl-7,8-dihydropterin diphosphate. ATP + 6-(Hydroxymethyl)-7,8-dihydropterin <=> AMP + 6-Hydroxymethyl-7,8-dihydropterin diphosphate (R03503, EC 2.7.6.3). Catalysed by 2-amino-4-hydroxy-6-hydroxymethyldihydropteridine diphosphokinase: folK (MTCTRI2_3671).
9. From the product of step 7: 6-(Hydroxymethyl)-7,8-dihydropterin <=> Dihydropteroate. 6-(Hydroxymethyl)-7,8-dihydropterin + 4-Aminobenzoate <=> Dihydropteroate + H2O (R03066, EC 2.5.1.15). Catalysed by dihydropteroate synthase: folP2 (MTCTRI2_1238), folP1 (MTCTRI2_3673).
10. From the product of step 8: 6-Hydroxymethyl-7,8-dihydropterin diphosphate <=> Dihydropteroate. 6-Hydroxymethyl-7,8-dihydropterin diphosphate + 4-Aminobenzoate <=> Diphosphate + Dihydropteroate (R03067, EC 2.5.1.15). Catalysed by dihydropteroate synthase: folP2, folP1.
11. Dihydropteroate <=> Dihydrofolate. ATP + Dihydropteroate + L-Glutamate <=> ADP + Orthophosphate + Dihydrofolate (R02237, EC 6.3.2.12, 6.3.2.17). Catalysed by dihydrofolate synthase / folylpolyglutamate synthase: folC (MTCTRI2_2492).
12. Dihydrofolate <=> Tetrahydrofolate. Tetrahydrofolate + NAD+ <=> Dihydrofolate + NADH + H+ (R00936, EC 1.5.1.3). Catalysed by dihydrofolate reductase: dfrA (MTCTRI2_2816). Alternatively: Tetrahydrofolate + NADP+ <=> Dihydrofolate + NADPH + H+ (R00939, EC 1.5.1.3). Catalysed by dihydrofolate reductase: dfrA.

Reductive citrate cycle (Arnon-Buchanan cycle) (module M00173, partly present)
1. Acetyl-CoA <=> Pyruvate. Reaction R01196 (MTCTRI2_2500, MTCTRI2_2499), as in the alternative to steps 1-3 of module M00307.
2. Pyruvate <=> Phosphoenolpyruvate. ATP + Pyruvate + Orthophosphate <=> AMP + Phosphoenolpyruvate + Diphosphate (R00206, EC 2.7.9.1). Catalysed by pyruvate, orthophosphate dikinase: ppdK (MTCTRI2_1158).
3. Phosphoenolpyruvate <=> Oxaloacetate. Reaction R00345. No gene is listed for this step.
Alternative to steps 2-3: Pyruvate <=> Oxaloacetate. ATP + Pyruvate + HCO3- <=> ADP + Orthophosphate + Oxaloacetate (R00344, EC 6.4.1.1). Catalysed by pyruvate carboxylase: pca (MTCTRI2_3025).
4. Oxaloacetate <=> (S)-Malate. Reaction R00342 (mdh), as in step 10 of module M00009.
5. (S)-Malate <=> Fumarate. Reaction R01082 (fumC), as in step 9 of module M00009.
6. Fumarate <=> Succinate. Reaction R02164 (sdhA, MTCTRI2_0252, sdhB, sdhC, sdhD, frdA, frdB, frdC, frdD), as in step 8 of module M00009.
7. Succinate <=> Succinyl-CoA. Reaction R00405 (sucD, sucC), as in step 7 of module M00009.
8. Succinyl-CoA <=> 2-Oxoglutarate. Reaction R01197 (MTCTRI2_2500, MTCTRI2_2499), as in the alternative to steps 4-5 of module M00009.
9. 2-Oxoglutarate <=> Isocitrate. Reaction R00267 (icd2, icd1), as in step 3 of module M00009.
10. Isocitrate <=> cis-Aconitate. Reaction R01900 (acn), as in step 2 of module M00009.
11. cis-Aconitate <=> Citrate. Reaction R01325 (acn), as in step 2 of module M00009.
12. Citrate <=> (3S)-Citryl-CoA. Reaction R01322. No gene is listed for this step.
13. (3S)-Citryl-CoA <=> Oxaloacetate + Acetyl-CoA. Reaction R00354. No gene is listed for this step.

Cobalamin biosynthesis, aerobic, uroporphyrinogen III => precorrin 2 => cobyrinate a,c-diamide (module M00925, partly present)
1. Uroporphyrinogen III <=> Precorrin 2. Reaction R03194 (cysG, hemD), as in step 6 of module M00846.
2. Precorrin 2 <=> Precorrin 3A. S-Adenosyl-L-methionine + Precorrin 2 <=> S-Adenosyl-L-homocysteine + Precorrin 3A + H+ (R03948, EC 2.1.1.130). Catalysed by precorrin-2 C20-methyltransferase / precorrin-3B C17-methyltransferase: cobI (MTCTRI2_2104).
3. Precorrin 3A <=> Precorrin 3B. Precorrin 3A + Oxygen + NADH + H+ <=> Precorrin 3B + NAD+ + H2O (R05217, EC 1.14.13.83). Catalysed by precorrin-3B synthase: cobG (MTCTRI2_2102).
4. Precorrin 3B <=> Precorrin 4. S-Adenosyl-L-methionine + Precorrin 3B <=> S-Adenosyl-L-homocysteine + Precorrin 4 (R05180, EC 2.1.1.131). Catalysed by precorrin-2 C20-methyltransferase / precorrin-3B C17-methyltransferase: cobI.
5. Precorrin 4 <=> Precorrin 5. S-Adenosyl-L-methionine + Precorrin 4 <=> S-Adenosyl-L-homocysteine + Precorrin 5 (R05181, EC 2.1.1.133). Catalysed by precorrin-4/cobalt-precorrin-4 C11-methyltransferase: cobM (MTCTRI2_2109).
6. Precorrin 5 <=> Precorrin 6X. Reaction R05219. No gene is listed for this step.
7. Precorrin 6X <=> Precorrin 6Y. Precorrin 6Y + NADP+ <=> Precorrin 6X + NADPH + H+ (R05150, EC 1.3.1.54). Catalysed by precorrin-6A/cobalt-precorrin-6A reductase: cobK (MTCTRI2_2108).
8. Precorrin 6Y <=> Precorrin 8X. 2 S-Adenosyl-L-methionine + Precorrin 6Y <=> 2 S-Adenosyl-L-homocysteine + Precorrin 8X + CO2 (R05149, EC 2.1.1.132). Catalysed by precorrin-6B C5,15-methyltransferase / cobalt-precorrin-6B C5,C15-methyltransferase: cobL (MTCTRI2_2110).
9. Precorrin 8X <=> Hydrogenobyrinate (R05177, EC 5.4.99.61). Catalysed by precorrin-8X/cobalt-precorrin-8 methylmutase: cobH (MTCTRI2_2103).
10. Hydrogenobyrinate <=> Hydrogenobyrinate a,c diamide. Hydrogenobyrinate + 2 L-Glutamine + 2 ATP + 2 H2O <=> Hydrogenobyrinate a,c diamide + 2 Orthophosphate + 2 L-Glutamate + 2 ADP (R05224, EC 6.3.5.9). Catalysed by cobyrinic acid a,c-diamide synthase: cobB (MTCTRI2_2905).
11. Hydrogenobyrinate a,c diamide <=> Cob(II)yrinate a,c diamide. Hydrogenobyrinate a,c diamide + Cobalt ion + ATP + H2O <=> Cob(II)yrinate a,c diamide + Orthophosphate + ADP + H+ (R05227, EC 6.6.1.2). Catalysed by cobaltochelatase CobN: cobN (MTCTRI2_2100).

Heme biosynthesis, plants and bacteria, glutamate => heme (module M00121, partly present)
1. L-Glutamate <=> L-Glutamyl-tRNA(Glu). tRNA(Glu) + L-Glutamate + ATP <=> L-Glutamyl-tRNA(Glu) + Diphosphate + AMP (R05578, EC 6.1.1.17). Catalysed by glutamyl-tRNA synthetase: gltX (MTCTRI2_3053).
2. L-Glutamyl-tRNA(Glu) <=> (S)-4-Amino-5-oxopentanoate. Reaction R04109 (hemA), as in step 1 of module M00926.
3. (S)-4-Amino-5-oxopentanoate <=> 5-Aminolevulinate. Reaction R02272 (hemL), as in step 2 of module M00926.
4. 5-Aminolevulinate <=> Porphobilinogen. Reaction R00036 (hemB), as in step 3 of module M00926.
5. Porphobilinogen <=> Hydroxymethylbilane. Reaction R00084 (hemC), as in step 4 of module M00926.
6. Hydroxymethylbilane <=> Uroporphyrinogen III. Reaction R03165 (MTCTRI2_0265, hemD), as in step 5 of module M00926.
7. Uroporphyrinogen III <=> Coproporphyrinogen III. Reaction R03197 (hemE), as in step 6 of module M00926.
8. Coproporphyrinogen III <=> Protoporphyrinogen IX. Reaction R03220 or R06895. No gene is listed for this step.
9. Protoporphyrinogen IX <=> Protoporphyrin. Protoporphyrinogen IX + 3 Oxygen <=> Protoporphyrin + 3 Hydrogen peroxide (R03222, EC 1.3.3.4). Catalysed by protoporphyrinogen/coproporphyrinogen III oxidase: hemY.
10. Protoporphyrin <=> Heme. Protoporphyrin + Fe2+ <=> Heme + 2 H+ (R00310, EC 4.98.1.1). Catalysed by protoporphyrin/coproporphyrin ferrochelatase: hemH.

Riboflavin biosynthesis, plants and bacteria, GTP => riboflavin/FMN/FAD (module M00125, partly present)
1. GTP <=> 2,5-Diamino-6-(5-phospho-D-ribosylamino)pyrimidin-4(3H)-one. GTP + 4 H2O <=> Formate + 2,5-Diamino-6-(5-phospho-D-ribosylamino)pyrimidin-4(3H)-one + 2 Orthophosphate (R00425, EC 3.5.4.25). Catalysed by 3,4-dihydroxy 2-butanone 4-phosphate synthase / GTP cyclohydrolase II: ribA2 (MTCTRI2_1452), ribA1 (MTCTRI2_1973).
2. 2,5-Diamino-6-(5-phospho-D-ribosylamino)pyrimidin-4(3H)-one <=> 5-Amino-6-(5'-phosphoribosylamino)uracil. 2,5-Diamino-6-(5-phospho-D-ribosylamino)pyrimidin-4(3H)-one + H2O <=> 5-Amino-6-(5'-phosphoribosylamino)uracil + Ammonia (R03459, EC 3.5.4.26). Catalysed by diaminohydroxyphosphoribosylaminopyrimidine deaminase / 5-amino-6-(5-phosphoribosylamino)uracil reductase: ribG (MTCTRI2_1446).
3. 5-Amino-6-(5'-phosphoribosylamino)uracil <=> 5-Amino-6-(5'-phospho-D-ribitylamino)uracil. 5-Amino-6-(5'-phospho-D-ribitylamino)uracil + NADP+ <=> 5-Amino-6-(5'-phosphoribosylamino)uracil + NADPH + H+ (R03458, EC 1.1.1.193). Catalysed by diaminohydroxyphosphoribosylaminopyrimidine deaminase / 5-amino-6-(5-phosphoribosylamino)uracil reductase: ribG.
4. 5-Amino-6-(5'-phospho-D-ribitylamino)uracil <=> 5-Amino-6-(1-D-ribitylamino)uracil. Reaction R07280. No gene is listed for this step.
5. New starting compound: D-Ribulose 5-phosphate <=> L-3,4-Dihydroxybutan-2-one 4-phosphate. D-Ribulose 5-phosphate <=> L-3,4-Dihydroxybutan-2-one 4-phosphate + Formate (R07281, EC 4.1.99.12). Catalysed by 3,4-dihydroxy 2-butanone 4-phosphate synthase / GTP cyclohydrolase II: ribA2, ribA1.
6. 5-Amino-6-(1-D-ribitylamino)uracil + L-3,4-Dihydroxybutan-2-one 4-phosphate <=> 6,7-Dimethyl-8-(D-ribityl)lumazine. 5-Amino-6-(1-D-ribitylamino)uracil + L-3,4-Dihydroxybutan-2-one 4-phosphate <=> 6,7-Dimethyl-8-(D-ribityl)lumazine + 2 H2O + Orthophosphate (R04457, EC 2.5.1.78). Catalysed by 6,7-dimethyl-8-ribityllumazine synthase: ribH (MTCTRI2_1453).
7. 6,7-Dimethyl-8-(D-ribityl)lumazine <=> Riboflavin. 2 6,7-Dimethyl-8-(D-ribityl)lumazine <=> Riboflavin + 5-Amino-6-(1-D-ribitylamino)uracil (R00066, EC 2.5.1.9). Catalysed by riboflavin synthase: ribC (MTCTRI2_1449).
8. Riboflavin <=> FMN. ATP + Riboflavin <=> ADP + FMN (R00549, EC 2.7.1.26). Catalysed by riboflavin kinase / FMN adenylyltransferase: ribF (MTCTRI2_2839).
9. FMN <=> FAD. ATP + FMN <=> Diphosphate + FAD (R00161, EC 2.7.7.2). Catalysed by riboflavin kinase / FMN adenylyltransferase: ribF.

Menaquinone biosynthesis, chorismate (+ polyprenyl-PP) => menaquinol (module M00116, partly present)
1. Chorismate <=> Isochorismate (R01717, EC 5.4.4.2). Catalysed by isochorismate synthase: entC (MTCTRI2_3279).
2. Isochorismate <=> 2-Succinyl-5-enolpyruvyl-6-hydroxy-3-cyclohexene-1-carboxylate. Isochorismate + 2-Oxoglutarate <=> 2-Succinyl-5-enolpyruvyl-6-hydroxy-3-cyclohexene-1-carboxylate + CO2 (R08165, EC 2.2.1.9). Catalysed by 2-succinyl-5-enolpyruvyl-6-hydroxy-3-cyclohexene-1-carboxylate synthase: menD (MTCTRI2_0563).
3. 2-Succinyl-5-enolpyruvyl-6-hydroxy-3-cyclohexene-1-carboxylate <=> (1R,6R)-6-Hydroxy-2-succinylcyclohexa-2,4-diene-1-carboxylate. Reaction R08166. No gene is listed for this step.
4. (1R,6R)-6-Hydroxy-2-succinylcyclohexa-2,4-diene-1-carboxylate <=> 2-Succinylbenzoate. 2-Succinylbenzoate + H2O <=> (1R,6R)-6-Hydroxy-2-succinylcyclohexa-2,4-diene-1-carboxylate (R04031, EC 4.2.1.113). Catalysed by o-succinylbenzoate synthase: menC (MTCTRI2_0561).
5. 2-Succinylbenzoate <=> 2-Succinylbenzoyl-CoA. ATP + 2-Succinylbenzoate + CoA <=> AMP + Diphosphate + 2-Succinylbenzoyl-CoA (R04030, EC 6.2.1.26). Catalysed by o-succinylbenzoate---CoA ligase: menE (MTCTRI2_0550).
6. 2-Succinylbenzoyl-CoA <=> 1,4-Dihydroxy-2-naphthoyl-CoA. 2-Succinylbenzoyl-CoA <=> 1,4-Dihydroxy-2-naphthoyl-CoA + H2O (R07263, EC 4.1.3.36). Catalysed by naphthoate synthase: menB (MTCTRI2_0556).
7. 1,4-Dihydroxy-2-naphthoyl-CoA <=> 1,4-Dihydroxy-2-naphthoate. 1,4-Dihydroxy-2-naphthoyl-CoA + H2O <=> 1,4-Dihydroxy-2-naphthoate + CoA (R07262, EC 3.1.2.28). Catalysed by 1,4-dihydroxy-2-naphthoyl-CoA hydrolase: MTCTRI2_1879.
8. 1,4-Dihydroxy-2-naphthoate + all-trans-Polyprenyl diphosphate <=> Demethylmenaquinol. all-trans-Polyprenyl diphosphate + 1,4-Dihydroxy-2-naphthoate <=> Demethylmenaquinol + Diphosphate + CO2 (R10757, EC 2.5.1.74). Catalysed by 1,4-dihydroxy-2-naphthoate polyprenyltransferase: menA (MTCTRI2_0542).
9. Demethylmenaquinol <=> Menaquinol. Demethylmenaquinol + S-Adenosyl-L-methionine <=> Menaquinol + S-Adenosyl-L-homocysteine (R09736, EC 2.1.1.163). Catalysed by demethylmenaquinone methyltransferase / 2-methoxy-6-polyprenyl-1,4-benzoquinol methylase: ubiE (MTCTRI2_0566).

C5 isoprenoid biosynthesis, non-mevalonate pathway (module M00096, partly present)
1. D-Glyceraldehyde 3-phosphate + Pyruvate <=> 1-Deoxy-D-xylulose 5-phosphate. Pyruvate + D-Glyceraldehyde 3-phosphate <=> 1-Deoxy-D-xylulose 5-phosphate + CO2 (R05636, EC 2.2.1.7). Catalysed by 1-deoxy-D-xylulose-5-phosphate synthase: dxs1 (MTCTRI2_2734), dxs2 (MTCTRI2_3452).
2. 1-Deoxy-D-xylulose 5-phosphate <=> 2-C-Methyl-D-erythritol 4-phosphate. 2-C-Methyl-D-erythritol 4-phosphate + NADP+ <=> 1-Deoxy-D-xylulose 5-phosphate + NADPH + H+ (R05688, EC 1.1.1.267). Catalysed by 1-deoxy-D-xylulose-5-phosphate reductoisomerase: dxr (MTCTRI2_2927).
3. 2-C-Methyl-D-erythritol 4-phosphate <=> 4-(Cytidine 5'-diphospho)-2-C-methyl-D-erythritol. 2-C-Methyl-D-erythritol 4-phosphate + CTP <=> 4-(Cytidine 5'-diphospho)-2-C-methyl-D-erythritol + Diphosphate (R05633, EC 2.7.7.60). Catalysed by 2-C-methyl-D-erythritol 4-phosphate cytidylyltransferase: ispD (MTCTRI2_3647).
4. 4-(Cytidine 5'-diphospho)-2-C-methyl-D-erythritol <=> 2-Phospho-4-(cytidine 5'-diphospho)-2-C-methyl-D-erythritol. Reaction R05634. No gene is listed for this step.
5. 2-Phospho-4-(cytidine 5'-diphospho)-2-C-methyl-D-erythritol <=> 2-C-Methyl-D-erythritol 2,4-cyclodiphosphate. 2-Phospho-4-(cytidine 5'-diphospho)-2-C-methyl-D-erythritol <=> 2-C-Methyl-D-erythritol 2,4-cyclodiphosphate + CMP (R05637, EC 4.6.1.12). Catalysed by 2-C-methyl-D-erythritol 2,4-cyclodiphosphate synthase: ispF (MTCTRI2_3646).
6. 2-C-Methyl-D-erythritol 2,4-cyclodiphosphate <=> 1-Hydroxy-2-methyl-2-butenyl 4-diphosphate. 2-C-Methyl-D-erythritol 2,4-cyclodiphosphate + 2 Reduced ferredoxin <=> 1-Hydroxy-2-methyl-2-butenyl 4-diphosphate + H2O + 2 Oxidized ferredoxin (R08689, EC 1.17.7.1). Catalysed by (E)-4-hydroxy-3-methylbut-2-enyl-diphosphate synthase: ispG (MTCTRI2_2925). Alternatively: 1-Hydroxy-2-methyl-2-butenyl 4-diphosphate + H2O + Oxidized flavodoxin <=> 2-C-Methyl-D-erythritol 2,4-cyclodiphosphate + Reduced flavodoxin (R10859, EC 1.17.7.3). Catalysed by (E)-4-hydroxy-3-methylbut-2-enyl-diphosphate synthase: ispG.
7. 1-Hydroxy-2-methyl-2-butenyl 4-diphosphate <=> Isopentenyl diphosphate. 1-Hydroxy-2-methyl-2-butenyl 4-diphosphate + 2 Reduced ferredoxin + 2 H+ <=> Isopentenyl diphosphate + 2 Oxidized ferredoxin + H2O (R05884, EC 1.17.7.4). Catalysed by 4-hydroxy-3-methylbut-2-en-1-yl diphosphate reductase: ispH (MTCTRI2_1140), lytB1 (MTCTRI2_3453).
8. Isopentenyl diphosphate <=> Dimethylallyl diphosphate (R01123, EC 5.3.3.2). Catalysed by isopentenyl-diphosphate Delta-isomerase: idi (MTCTRI2_1776).

Leucine degradation, leucine => acetoacetate + acetyl-CoA (module M00036, partly present)
1. L-Leucine <=> 4-Methyl-2-oxopentanoate. L-Leucine + 2-Oxoglutarate <=> 4-Methyl-2-oxopentanoate + L-Glutamate (R01090, EC 2.6.1.42). Catalysed by branched-chain amino acid aminotransferase: ilvE.
2. 4-Methyl-2-oxopentanoate + Enzyme N6-(lipoyl)lysine => [Dihydrolipoyllysine-residue (2-methylpropanoyl)transferase] S-(3-methylbutanoyl)dihydrolipoyllysine. 4-Methyl-2-oxopentanoate + Thiamin diphosphate <=> 3-Methyl-1-hydroxybutyl-ThPP + CO2 (R07601, EC 1.2.4.4). Catalysed by 2-oxoisovalerate dehydrogenase E1 component subunit alpha: pdhA (MTCTRI2_2543); 2-oxoisovalerate dehydrogenase E1 component subunit beta: pdhB (MTCTRI2_2542). Then: 3-Methyl-1-hydroxybutyl-ThPP + Enzyme N6-(lipoyl)lysine <=> [Dihydrolipoyllysine-residue (2-methylpropanoyl)transferase] S-(3-methylbutanoyl)dihydrolipoyllysine + Thiamin diphosphate (R07602, EC 1.2.4.4). Catalysed by 2-oxoisovalerate dehydrogenase E1 component subunit alpha: pdhA; 2-oxoisovalerate dehydrogenase E1 component subunit beta: pdhB.
3. [Dihydrolipoyllysine-residue (2-methylpropanoyl)transferase] S-(3-methylbutanoyl)dihydrolipoyllysine <=> 3-Methylbutanoyl-CoA + Enzyme N6-(dihydrolipoyl)lysine. 3-Methylbutanoyl-CoA + Enzyme N6-(dihydrolipoyl)lysine <=> CoA + [Dihydrolipoyllysine-residue (2-methylpropanoyl)transferase] S-(3-methylbutanoyl)dihydrolipoyllysine (R04097, EC 2.3.1.168). Catalysed by 2-oxoisovalerate dehydrogenase E2 component (dihydrolipoyl transacylase): pdhC (MTCTRI2_2541).
4. Enzyme N6-(dihydrolipoyl)lysine <=> Enzyme N6-(lipoyl)lysine. Reaction R07618 (lpd), as in step 6 of module M00009.
5. From the product of step 3: 3-Methylbutanoyl-CoA <=> 3-Methylcrotonyl-CoA. 3-Methylbutanoyl-CoA + FAD <=> 3-Methylcrotonyl-CoA + FADH2 (R04095, EC 1.3.8.7). Catalysed by acyl-CoA dehydrogenase: fadE1, fadE2, fadE4, fadE13, fadE23.
6. 3-Methylcrotonyl-CoA <=> 3-Methylglutaconyl-CoA. ATP + 3-Methylcrotonyl-CoA + HCO3- <=> ADP + Orthophosphate + 3-Methylglutaconyl-CoA (R04138, EC 6.4.1.4). Catalysed by 3-methylcrotonyl-CoA carboxylase alpha subunit: accA1 (MTCTRI2_2547); 3-methylcrotonyl-CoA carboxylase beta subunit: accD1 (MTCTRI2_2548).
7. 3-Methylglutaconyl-CoA <=> (S)-3-Hydroxy-3-methylglutaryl-CoA. Reaction R02085. No gene is listed for this step.
8. (S)-3-Hydroxy-3-methylglutaryl-CoA <=> Acetoacetate. Reaction R01360. No gene is listed for this step.

Shikimate pathway, phosphoenolpyruvate + erythrose-4P => chorismate (module M00022, partly present)
1. Phosphoenolpyruvate + D-Erythrose 4-phosphate <=> 2-Dehydro-3-deoxy-D-arabino-heptonate 7-phosphate. Phosphoenolpyruvate + D-Erythrose 4-phosphate + H2O <=> 2-Dehydro-3-deoxy-D-arabino-heptonate 7-phosphate + Orthophosphate (R01826, EC 2.5.1.54). Catalysed by 3-deoxy-7-phosphoheptulonate synthase: aroG (MTCTRI2_2213).
2. 2-Dehydro-3-deoxy-D-arabino-heptonate 7-phosphate <=> 3-Dehydroquinate. 2-Dehydro-3-deoxy-D-arabino-heptonate 7-phosphate <=> 3-Dehydroquinate + Orthophosphate (R03083, EC 4.2.3.4). Catalysed by 3-dehydroquinate synthase: aroB (MTCTRI2_2587).
3. 3-Dehydroquinate <=> 3-Dehydroshikimate. 3-Dehydroquinate <=> 3-Dehydroshikimate + H2O (R03084, EC 4.2.1.10). Catalysed by 3-dehydroquinate dehydratase II: aroD (MTCTRI2_2586).
4. 3-Dehydroshikimate <=> Shikimate. Reaction R02413. No gene is listed for this step.
5. Shikimate <=> Shikimate 3-phosphate. ATP + Shikimate <=> ADP + Shikimate 3-phosphate (R02412, EC 2.7.1.71). Catalysed by shikimate kinase: aroK (MTCTRI2_2588).
6. Shikimate 3-phosphate <=> 5-O-(1-Carboxyvinyl)-3-phosphoshikimate. Phosphoenolpyruvate + Shikimate 3-phosphate <=> Orthophosphate + 5-O-(1-Carboxyvinyl)-3-phosphoshikimate (R03460, EC 2.5.1.19). Catalysed by 3-phosphoshikimate 1-carboxyvinyltransferase: aroA (MTCTRI2_3294).
7. 5-O-(1-Carboxyvinyl)-3-phosphoshikimate <=> Chorismate. 5-O-(1-Carboxyvinyl)-3-phosphoshikimate <=> Chorismate + Orthophosphate (R01714, EC 4.2.3.5). Catalysed by chorismate synthase: aroF (MTCTRI2_2589).

Tryptophan biosynthesis, chorismate => tryptophan (module M00023, partly present)
1. Chorismate <=> Anthranilate. Chorismate + Ammonia <=> Anthranilate + Pyruvate + H2O (R00985, EC 4.1.3.27). Catalysed by anthranilate synthase component I: trpE (MTCTRI2_1636). Alternatively: Chorismate + L-Glutamine <=> Anthranilate + Pyruvate + L-Glutamate (R00986, EC 4.1.3.27). Catalysed by anthranilate synthase component I: trpE.
2. Anthranilate <=> N-(5-Phospho-D-ribosyl)anthranilate. N-(5-Phospho-D-ribosyl)anthranilate + Diphosphate <=> Anthranilate + 5-Phospho-alpha-D-ribose 1-diphosphate (R01073, EC 2.4.2.18). Catalysed by anthranilate phosphoribosyltransferase: trpD (MTCTRI2_2227).
3. N-(5-Phospho-D-ribosyl)anthranilate <=> 1-(2-Carboxyphenylamino)-1-deoxy-D-ribulose 5-phosphate (R03509, EC 5.3.1.24). Catalysed by phosphoribosyl isomerase A: hisA.
4. 1-(2-Carboxyphenylamino)-1-deoxy-D-ribulose 5-phosphate <=> Indoleglycerol phosphate. 1-(2-Carboxyphenylamino)-1-deoxy-D-ribulose 5-phosphate <=> Indoleglycerol phosphate + CO2 + H2O (R03508, EC 4.1.1.48). Catalysed by indole-3-glycerol phosphate synthase: trpC (MTCTRI2_1638).
5. Indoleglycerol phosphate <=> L-Tryptophan. L-Serine + Indoleglycerol phosphate <=> L-Tryptophan + D-Glyceraldehyde 3-phosphate + H2O (R02722, EC 4.2.1.20). Catalysed by tryptophan synthase alpha chain: trpA (MTCTRI2_1640); tryptophan synthase beta chain: trpB (MTCTRI2_1639).

De novo pyrimidine biosynthesis, glutamine (+ PRPP) => UMP (module M00051, partly present)
1. L-Glutamine <=> Carbamoyl phosphate. Reaction R00575 (carB, carA), as in step 2 of module M00978.
2. Carbamoyl phosphate <=> N-Carbamoyl-L-aspartate. Carbamoyl phosphate + L-Aspartate <=> Orthophosphate + N-Carbamoyl-L-aspartate (R01397, EC 2.1.3.2). Catalysed by aspartate carbamoyltransferase catalytic subunit: pyrB (MTCTRI2_1417).
3. N-Carbamoyl-L-aspartate <=> (S)-Dihydroorotate. (S)-Dihydroorotate + H2O <=> N-Carbamoyl-L-aspartate (R01993, EC 3.5.2.3). Catalysed by dihydroorotase: pyrC (MTCTRI2_1418).
4. (S)-Dihydroorotate <=> Orotate. (S)-Dihydroorotate + Quinone <=> Orotate + Hydroquinone (R01868, EC 1.3.5.2). Catalysed by dihydroorotate dehydrogenase: pyrD (MTCTRI2_2174).
5. Orotate + 5-Phospho-alpha-D-ribose 1-diphosphate <=> Orotidine 5'-phosphate. Orotidine 5'-phosphate + Diphosphate <=> Orotate + 5-Phospho-alpha-D-ribose 1-diphosphate (R01870, EC 2.4.2.10). Catalysed by orotate phosphoribosyltransferase: pyrE (MTCTRI2_0386).
6. Orotidine 5'-phosphate <=> UMP. Orotidine 5'-phosphate <=> UMP + CO2 (R00965, EC 4.1.1.23). Catalysed by orotidine-5'-phosphate decarboxylase: pyrF (MTCTRI2_1422).

F420 biosynthesis, archaea (module M00378, partly present)
1. 5-Amino-6-(1-D-ribitylamino)uracil <=> 5-Amino-5-(4-hydroxybenzyl)-6-(D-ribitylimino)-5,6-dihydrouracil. 5-Amino-6-(1-D-ribitylamino)uracil + L-Tyrosine + S-Adenosyl-L-methionine <=> 5-Amino-5-(4-hydroxybenzyl)-6-(D-ribitylimino)-5,6-dihydrouracil + Iminoglycine + L-Methionine + 5'-Deoxyadenosine (R12161, EC 2.5.1.147). Catalysed by FO synthase: fbiC (MTCTRI2_1205).
2. 5-Amino-5-(4-hydroxybenzyl)-6-(D-ribitylimino)-5,6-dihydrouracil <=> 7,8-Didemethyl-8-hydroxy-5-deazariboflavin. 5-Amino-5-(4-hydroxybenzyl)-6-(D-ribitylimino)-5,6-dihydrouracil + S-Adenosyl-L-methionine <=> 7,8-Didemethyl-8-hydroxy-5-deazariboflavin + Ammonia + L-Methionine + 5'-Deoxyadenosine (R12162, EC 4.3.1.32). Catalysed by FO synthase: fbiC.
3. New starting compound: (2S)-2-Phospholactate <=> (2S)-Lactyl-2-diphospho-5'-guanosine. (2S)-2-Phospholactate + GTP <=> (2S)-Lactyl-2-diphospho-5'-guanosine + Diphosphate (R09397, EC 2.7.7.68). Catalysed by 2-phospho-L-lactate/phosphoenolpyruvate guanylyltransferase: MTCTRI2_3042.
4. (2S)-Lactyl-2-diphospho-5'-guanosine + 7,8-Didemethyl-8-hydroxy-5-deazariboflavin <=> Coenzyme F420-0. 7,8-Didemethyl-8-hydroxy-5-deazariboflavin + (2S)-Lactyl-2-diphospho-5'-guanosine <=> Coenzyme F420-0 + GMP (R09398, EC 2.7.8.28). Catalysed by LPPG:FO 2-phospho-L-lactate transferase: fbiA (MTCTRI2_3328).
